Cardiolipin Biosynthesis CL(i-16:0/17:0/i-17:0/23:0) (SMP0318040)

Organism: Mus musculus
Category: Metabolite Pathway / Metabolic

Description
Cardiolipin (CL) is an important component of the inner mitochondrial membrane where it constitutes about 20% of the total lipid composition. It is essential for the optimal function of numerous enzymes that are involved in mitochondrial energy metabolism (Wikipedia). Cardiolipin biosynthesis occurs mainly in the mitochondria, but there also exists an alternative synthesis route for CDP-diacylglycerol that takes place in the endoplasmic reticulum. This second route may supplement this pathway. All membrane-localized enzymes are coloured dark green in the image. First, dihydroxyacetone phosphate (or glycerone phosphate) from glycolysis is used by the cytosolic enzyme glycerol-3-phosphate dehydrogenase [NAD(+)] to synthesize sn-glycerol 3-phosphate. Second, the mitochondrial outer membrane enzyme glycerol-3-phosphate acyltransferase esterifies an acyl-group to the sn-1 position of sn-glycerol 3-phosphate to form 1-acyl-sn-glycerol 3-phosphate (lysophosphatidic acid or LPA). Third, the enzyme 1-acyl-sn-glycerol-3-phosphate acyltransferase converts LPA into phosphatidic acid (PA or 1,2-diacyl-sn-glycerol 3-phosphate) by esterifying an acyl-group to the sn-2 position of the glycerol backbone. PA is then transferred to the inner mitochondrial membrane to continue cardiolipin synthesis. Fourth, magnesium-dependent phosphatidate cytidylyltransferase catalyzes the conversion of PA into CDP-diacylglycerol. Fifth, CDP-diacylglycerol--glycerol-3-phosphate 3-phosphatidyltransferase synthesizes phosphatidylglycerophosphate (PGP). Sixth, phosphatidylglycerophosphatase and protein-tyrosine phosphatase dephosphorylates PGP to form phosphatidylglycerol (PG). Last, cardiolipin synthase catalyzes the synthesis of cardiolipin by transferring a phosphatidyl group from a second CDP-diacylglycerol to PG. It requires a divalent metal cation cofactor.

Proteins
Glycerol-3-phosphate dehydrogenase [NAD(+)], cytoplasmic (Gpd1, P13707); Glycerol-3-phosphate dehydrogenase [NAD(+)], cytoplasmic (Gpd1, Q5DTS5); 1-Acyl-sn-glycerol-3-phosphate acyltransferase epsilon (Agpat5, Q9D1E8); 1-acyl-sn-glycerol-3-phosphate acyltransferase epsilon (Agpat5, Q8CGN6); Phosphatidate cytidylyltransferase 2 (Cds2, Q99L43); Phosphatidate cytidylyltransferase 2 (Cds2, Q6NSU1); CDP-diacylglycerol--glycerol-3-phosphate 3-phosphatidyltransferase, mitochondrial (Pgs1, Q8BHF7); CDP-diacylglycerol--glycerol-3-phosphate 3-phosphatidyltransferase, mitochondrial (Pgs1, Q8R4R7); Phosphatidylglycerophosphatase and protein-tyrosine phosphatase 1 (Ptpmt1, Q66GT5); Phosphatidylglycerophosphatase and protein-tyrosine phosphatase 1 (Ptpmt1, Q9D622); Glycerol-3-phosphate acyltransferase; Cardiolipin synthase

Genes in the diagram
Gpam, Crls1

Metabolites
Coenzyme A; Cytidine monophosphate; Cytidine triphosphate; Dihydroxyacetone phosphate; Glycerol 3-phosphate; Heptadecanoyl-CoA; Hydrogen Ion; Isohexadecanoyl-CoA; NAD; NADH; PG(16:0/16:0); Phosphate; Pyrophosphate; Water

Reactions among these elements
1. Dihydroxyacetone phosphate + NADH => Glycerol 3-phosphate + NAD; enzyme: Glycerol-3-phosphate dehydrogenase [NAD(+)], cytoplasmic (Gpd1)

References
PMID 3027100, PMID 3755721, PMID 3015943, PMID 1721057, PMID 16682971, PMID 16141072